One subsystem of AGORA2 Staphylococcus aureus M0200, a genome-scale metabolic model of Staphylococcus aureus M0200, version 2.01: 24 reactions and 12 genes.

1. Hydroxybenzoate octaprenyltransferase, EC 2.5.1.39
   4-hydroxybenzoate + all-trans-Octaprenyl diphosphate → 3-Octaprenyl-4-hydroxybenzoate + Diphosphate  (cytosol)

2. Octaprenyl-hydroxybenzoate decarboxylase, EC 4.1.1.-
   3-Octaprenyl-4-hydroxybenzoate + H+ → 2-Octaprenylphenol + CO2  (cytosol)

3. 2-Octaprenylphenol hydroxylase (anaerobic)
   2-Octaprenylphenol + 2 ATP + 3 H2O + NAD+ → 2-Octaprenyl-6-hydroxyphenol + 2 ADP + 3 H+ + NADH + 2 phosphate  (cytosol)

4. 2-octaprenyl-6-hydroxyphenol methylase, EC 2.1.1.222, 2.1.1.64
   2-Octaprenyl-6-hydroxyphenol + S-Adenosyl-L-methionine → 2-Octaprenyl-6-methoxyphenol + S-Adenosyl-L-homocysteine + H+  (cytosol)

5. 2-octaprenyl-6-methoxyphenol hydroxylase (anaerobic), EC 1.14.13.-
   2-Octaprenyl-6-methoxyphenol + 2 ATP + 3 H2O + NAD+ → 2-Octaprenyl-6-methoxy-1,4-benzoquinol + 2 ADP + 3 H+ + NADH + 2 phosphate  (cytosol)

6. 2-Octaprenyl-6-methoxy-benzoquinol methylase, EC 2.1.1.201
   2-Octaprenyl-6-methoxy-1,4-benzoquinol + S-Adenosyl-L-methionine → 2-Octaprenyl-3-methyl-6-methoxy- 1,4-benzoquinol + S-Adenosyl-L-homocysteine + H+  (cytosol)

7. 2-Octaprenyl-3-methyl-6-methoxy-1,4-benzoquinol hydroxylase (anaerobic), EC 1.14.13.-
   2-Octaprenyl-3-methyl-6-methoxy- 1,4-benzoquinol + 2 ATP + 3 H2O + NAD+ → 2-Octaprenyl-3-methyl-5-hydroxy-6-methoxy-1,4-benzoquinol + 2 ADP + 3 H+ + NADH + 2 phosphate  (cytosol)

8. 3-Dimethylubiquinonol 3-methyltransferase, EC 2.1.1.64
   2-Octaprenyl-3-methyl-5-hydroxy-6-methoxy-1,4-benzoquinol + S-Adenosyl-L-methionine → S-Adenosyl-L-homocysteine + H+ + Ubiquinol-8  (cytosol)

9. S-adenosylmethione,2-demthylmenaquinone methyltransferase (menaquinone 7)
   S-Adenosyl-L-homocysteine + Menaquinol 7 + NADP+ → 2-Demethylmenaquinone 7 + S-Adenosyl-L-methionine + NADPH  (cytosol)

10. 1,4-dihydroxy-2-naphthoate polyprenyltransferase, EC 2.5.1.74
   2-Demethylmenaquinone 7 + CO2 + NADH + Diphosphate → 1,4-Dihydroxy-2-naphthoate + all-trans-Heptaprenyl diphosphate + NAD+  (cytosol)

11. 1,4-dihydroxy-2-naphthoate octaprenyltransferase
   1,4-Dihydroxy-2-naphthoate + all-trans-Octaprenyl diphosphate → 2-Demethylmenaquinone 8 + CO2 + H+ + Diphosphate  (cytosol)
   Genes: 1158514.3.558.peg

12. S-adenosylmethione:2-demthylmenaquinone methyltransferase (menaquinone 8)
   2-Demethylmenaquinone 8 + S-Adenosyl-L-methionine ⇌ S-Adenosyl-L-homocysteine + H+ + Menaquinone 8  (cytosol)
   Genes: 1158514.3.992.peg or 1158514.3.2530.peg

13. 1,4-dihydroxy-2-naphthoate octaprenyltransferase, EC 2.5.1.74
   1,4-Dihydroxy-2-naphthoate + H+ + all-trans-Octaprenyl diphosphate → 2-Demethylmenaquinol 8 + CO2 + Diphosphate  (cytosol)

14. S-adenosylmethione:2-demthylmenaquinole methyltransferase (menaquinone 8), EC 2.1.1.163
   2-Demethylmenaquinol 8 + S-Adenosyl-L-methionine → S-Adenosyl-L-homocysteine + H+ + Menaquinol 8  (cytosol)

15. 2 succinyl 6 hydroxy 2 4 cyclohexadiene 1 carboxylate synthase, EC 4.2.99.20, 2.2.1.9
   2-Oxoglutarate + H+ + Isochorismate ⇌ 2-Succinyl-6-hydroxy-2,4-cyclohexadiene-1-carboxylate + CO2 + Pyruvate  (cytosol)

16. O-succinylbenzoate-CoA synthase, EC 4.2.1.-
   2-Succinyl-6-hydroxy-2,4-cyclohexadiene-1-carboxylate → H2O + o-Succinylbenzoate  (cytosol)
   Genes: 1158514.3.1359.peg

17. o-succinylbenzoate-CoA ligase, EC 6.2.1.26
   ATP + CoA + o-Succinylbenzoate → AMP + Diphosphate + O-Succinylbenzoyl-CoA  (cytosol)
   Genes: 1158514.3.1360.peg

18. 1,4-dihydroxy-2-naphthoyl-CoA synthase
   H+ + O-Succinylbenzoyl-CoA → 1,4-Dihydroxy-2-naphthoyl-CoA + H2O  (cytosol)
   Genes: UGC_RS12595

19. 1,4-dihydroxy-2-naphthoyl-CoA hydrolase
   1,4-Dihydroxy-2-naphthoyl-CoA + H2O → CoA + 1,4-Dihydroxy-2-naphthoate + H+  (cytosol)
   Genes: 1158514.3.463.peg

20. naphthoate synthase, EC 4.1.3.36
   O-Succinylbenzoyl-CoA → CoA + 1,4-Dihydroxy-2-naphthoate  (cytosol)
   Genes: 1158514.3.562.peg

21. 4-hydroxybenzoate:pyruvate ligase, reversible
   4-hydroxybenzoate + Pyruvate ⇌ chorismate  (cytosol)

22. isochorismate synthase, EC 5.4.99.6
   chorismate ⇌ Isochorismate  (cytosol)
   Genes: 1158514.3.559.peg

23. 2-succinyl-5-enolpyruvyl-6-hydroxy-3-cyclohexene-1-carboxylic-acid synthase, EC 2.2.1.9
   2-Oxoglutarate + H+ + Isochorismate → 2-Succinyl-5-enolpyruvyl-6-hydroxy-3-cyclohexene-1-carboxylate + CO2  (cytosol)
   Genes: 1158514.3.560.peg

24. 2-succinyl-6-hydroxy-2,4-cyclohexadiene-1-carboxylate synthase, EC 4.2.99.20
   2-Succinyl-5-enolpyruvyl-6-hydroxy-3-cyclohexene-1-carboxylate → 2-Succinyl-6-hydroxy-2,4-cyclohexadiene-1-carboxylate + Pyruvate  (cytosol)
   Genes: 1158514.3.561.peg or 1158514.3.854.peg

Genes: 1158514.3.992.peg, 1158514.3.2530.peg, 1158514.3.558.peg, UGC_RS12595, 1158514.3.559.peg, 1158514.3.463.peg, 1158514.3.562.peg, 1158514.3.560.peg, 1158514.3.561.peg, 1158514.3.854.peg, 1158514.3.1360.peg, 1158514.3.1359.peg

Subsystem: Ubiquinone and other terpenoid-quinone biosynthesis